Cardiolipin Biosynthesis CL(22:5(7Z,10Z,13Z,16Z,19Z)/14:0/16:1(9Z)/20:4(5Z,8Z,11Z,14Z)) (SMP0673573)

Organism: Rattus norvegicus
Category: Metabolite Pathway / Metabolic

Summary
Cardiolipin (CL) is an important component of the inner mitochondrial membrane where it constitutes about 20% of the total lipid composition. It is essential for the optimal function of numerous enzymes that are involved in mitochondrial energy metabolism (Wikipedia). Cardiolipin biosynthesis occurs mainly in the mitochondria, but there also exists an alternative synthesis route for CDP-diacylglycerol that takes place in the endoplasmic reticulum. This second route may supplement this pathway. All membrane-localized enzymes are coloured dark green in the image. First, dihydroxyacetone phosphate (or glycerone phosphate) from glycolysis is used by the cytosolic enzyme glycerol-3-phosphate dehydrogenase [NAD(+)] to synthesize sn-glycerol 3-phosphate. Second, the mitochondrial outer membrane enzyme glycerol-3-phosphate acyltransferase esterifies an acyl-group to the sn-1 position of sn-glycerol 3-phosphate to form 1-acyl-sn-glycerol 3-phosphate (lysophosphatidic acid or LPA). Third, the enzyme 1-acyl-sn-glycerol-3-phosphate acyltransferase converts LPA into phosphatidic acid (PA or 1,2-diacyl-sn-glycerol 3-phosphate) by esterifying an acyl-group to the sn-2 position of the glycerol backbone. PA is then transferred to the inner mitochondrial membrane to continue cardiolipin synthesis. Fourth, magnesium-dependent phosphatidate cytidylyltransferase catalyzes the conversion of PA into CDP-diacylglycerol. Fifth, CDP-diacylglycerol--glycerol-3-phosphate 3-phosphatidyltransferase synthesizes phosphatidylglycerophosphate (PGP). Sixth, phosphatidylglycerophosphatase and protein-tyrosine phosphatase dephosphorylates PGP to form phosphatidylglycerol (PG). Last, cardiolipin synthase catalyzes the synthesis of cardiolipin by transferring a phosphatidyl group from a second CDP-diacylglycerol to PG. It requires a divalent metal cation cofactor.

References
PMID 15057822, PMID 22673903, PMID 15489334, PMID 15632090